A KEGG organism pathway
Organism: Gluconacetobacter diazotrophicus PA1 5 (JGI) (Prokaryotes > Bacteria > Alphaproteobacteria > Gluconacetobacter)
Genes are placed on KEGG's reference pathway by orthology. The organism may not use every step.

Reactions
  L-Alanine <=> D-Alanine (R00401, EC 5.1.1.1). Catalysed by alanine racemase: Gdia_0672, Gdia_1300.
  D-Alanine => D-Alanyl-D-alanine. ATP + 2 D-Alanine <=> ADP + Orthophosphate + D-Alanyl-D-alanine (R01150, EC 6.3.2.4). Catalysed by D-alanine-D-alanine ligase: Gdia_3167.
  L-Aspartate <=> D-Aspartate (R00491, EC 5.1.1.13). Catalysed by aspartate racemase: Gdia_0972.
  D-Glutamine => D-Glutamate. D-Glutamine + H2O <=> D-Glutamate + Ammonia (R01579, EC 3.5.1.2). Catalysed by phosphoribosylformylglycinamidine synthase subunit PurQ / glutaminase: Gdia_0184.
  D-Glutamate => UDP-N-acetylmuramoyl-L-alanyl-D-glutamate. ATP + UDP-N-acetylmuramoyl-L-alanine + D-Glutamate <=> ADP + Orthophosphate + UDP-N-acetylmuramoyl-L-alanyl-D-glutamate (R02783, EC 6.3.2.9). Catalysed by UDP-N-acetylmuramoylalanine--D-glutamate ligase: Gdia_3172.
  L-Glutamate <=> D-Glutamate (R00260, EC 5.1.1.3). Catalysed by glutamate racemase: Gdia_0055.
  D-Phenylalanine => Phenylpyruvate. D-Phenylalanine + H2O + Quinone <=> Phenylpyruvate + Ammonia + Hydroquinone (R01374, EC 1.4.5.1). Catalysed by D-amino-acid dehydrogenase: Gdia_0673, Gdia_1301.
  LL-2,6-Diaminoheptanedioate <=> meso-2,6-Diaminoheptanedioate (R02735, EC 5.1.1.7). Catalysed by diaminopimelate epimerase: Gdia_0523.
  meso-2,6-Diaminoheptanedioate => L-Lysine. meso-2,6-Diaminoheptanedioate <=> L-Lysine + CO2 (R00451, EC 4.1.1.20). Catalysed by diaminopimelate decarboxylase: Gdia_3377.

Compounds on the reference map, across all species
Pyruvate; L-Glutamate; 2-Oxoglutarate; Oxaloacetate; Glycine; L-Alanine; L-Lysine; L-Aspartate; L-Arginine; L-Glutamine; L-Serine; L-Methionine; L-Ornithine; L-Phenylalanine; Acetaldehyde; L-Cysteine; D-Alanine; Putrescine; L-Histidine; L-Proline; Phenylpyruvate; L-Threonine; D-Glutamate; D-Aspartate; 5-Aminopentanoate; 2,5-Dioxopentanoate; D-Ornithine; N-Acetyl-L-glutamate; LL-2,6-Diaminoheptanedioate; meso-2,6-Diaminoheptanedioate; UDP-N-acetylmuramoyl-L-alanyl-D-glutamate; D-Lysine; D-Serine; D-Proline; D-Arginine; D-Cysteine; D-Glutamine; D-Threonine; D-Methionine; D-Alanyl-D-alanine; 5-Amino-2-oxopentanoic acid; Hydroxyproline; 4-Methylthio-2-oxobutanoic acid; Bacitracin; Cadaverine; D-Lombricine; 5-Oxo-D-proline; D-Phenylalanine; N-Phospho-D-lombricine; 6-Amino-2-oxohexanoate; 2-Amino-4-oxopentanoic acid; cis-4-Hydroxy-D-proline; 1-Pyrroline-2-carboxylate; 5-Guanidino-2-oxopentanoate; 5-D-Glutamyl-D-glutamyl-peptide; (2R,4S)-2,4-Diaminopentanoate; O-D-Alanyl-poly(ribitol phosphate); 1-Pyrroline-4-hydroxy-2-carboxylate; D-Alanyl-alanyl-poly(glycerolphosphate); (2R,5S)-2,5-Diaminohexanoate; N-Acetyl-D-phenylalanine; 2-Amino-5-oxohexanoate; Linatine; 2-Oxo-4-hydroxy-5-aminovalerate; Pyrrole-2-carboxylate; D-Histidine; Staphylopine; (2S)-2-Amino-4-{[(1R)-1-carboxy-2-(1H-imidazol-4-yl)ethyl]amino}butanoate; N-Acetyl-D-glutamate

Name of this pathway: D-Amino acid metabolism - Gluconacetobacter diazotrophicus PA1 5 (JGI)
KEGG pathway gdj00470
Class: Metabolism > Metabolism of other amino acids

Related pathways
  Glycolysis / Gluconeogenesis; Citrate cycle (TCA cycle); Alanine, aspartate and glutamate metabolism; Glycine, serine and threonine metabolism; Cysteine and methionine metabolism; Lysine biosynthesis; Lysine degradation; Arginine and proline metabolism; Histidine metabolism; Phenylalanine metabolism; Peptidoglycan biosynthesis; Pyruvate metabolism
